Pathway: Degradation of aromatic compounds - Shewanella loihica
KEGG pathway slo01220
Organism: Shewanella loihica (Prokaryotes > Bacteria > other Gammaproteobacteria > Shewanella)
Derived from the reference map by orthology, which does not show that the pathway is active here.
Class: Pathway map

[Reactions]
Acetaldehyde => Acetyl-CoA. Acetaldehyde + CoA + NAD+ <=> Acetyl-CoA + NADH + H+ (R00228, EC 1.2.1.10). Catalysed by acetaldehyde dehydrogenase / alcohol dehydrogenase: Shew_1910.
5-Carboxymethyl-2-hydroxymuconate <=> 5-Carboxy-2-oxohept-3-enedioate (R04379, EC 5.3.3.10). Catalysed by 5-carboxymethyl-2-hydroxymuconate isomerase: Shew_1507.
2-Carboxy-2,5-dihydro-5-oxofuran-2-acetate => 2-Oxo-2,3-dihydrofuran-5-acetate. 2-Carboxy-2,5-dihydro-5-oxofuran-2-acetate <=> 2-Oxo-2,3-dihydrofuran-5-acetate + CO2 (R03470, EC 4.1.1.44). Catalysed by 4-carboxymuconolactone decarboxylase: Shew_2734, Shew_3046.
Phenol => 4-Hydroxybenzoate. 4-Hydroxybenzoate <=> Phenol + CO2 (R01238, EC 4.1.1.61). Catalysed by flavin prenyltransferase: Shew_3143.
1-Hydroxymethylnaphthalene => 1-Naphthaldehyde. 1-Hydroxymethylnaphthalene + NAD+ <=> 1-Naphthaldehyde + NADH + H+ (R06917, EC 1.1.1.1). Catalysed by S-(hydroxymethyl)glutathione dehydrogenase / alcohol dehydrogenase: Shew_1540; acetaldehyde dehydrogenase / alcohol dehydrogenase: Shew_1910; alcohol dehydrogenase: Shew_1166.
(2-Naphthyl)methanol => 2-Naphthaldehyde. (2-Naphthyl)methanol + NAD+ <=> 2-Naphthaldehyde + NADH + H+ (R06927, EC 1.1.1.1). Catalysed by S-(hydroxymethyl)glutathione dehydrogenase / alcohol dehydrogenase: Shew_1540; acetaldehyde dehydrogenase / alcohol dehydrogenase: Shew_1910; alcohol dehydrogenase: Shew_1166.
